AGORA2 Streptococcus pneumoniae 2080076: Inositol phosphate metabolism
Organism: Streptococcus pneumoniae 2080076
3 reactions and 1 gene.

1. Myo-Inositol 1-Phosphatase (MI1PP), EC 3.1.3.25
   H2O + 1D-myo-inositol 1-phosphate(2-) -> myo-inositol + phosphate  (cytosol)
   Genes: AMCSP16_RS09350
   Rhea 27673; KEGG R01185; MetaNetX MNXR101570

2. Myo-Inositol 3-Phosphatase (MI3PP), EC 3.1.3.25
   H2O + 1D-myo-inositol 3-phosphate(2-) -> myo-inositol + phosphate  (cytosol)
   Genes: AMCSP16_RS09350
   Rhea 30742; KEGG R01187; MetaNetX MNXR101574

3. Myo-Inositol 4-Phosphatase (MI4PP), EC 3.1.3.25
   H2O + 1D-myo-inositol 4-phosphate(2-) -> myo-inositol + phosphate  (cytosol)
   Genes: AMCSP16_RS09350
   Rhea 30738; KEGG R01186; MetaNetX MNXR101579